One subsystem of AGORA2 Escherichia coli 99 1781, a genome-scale metabolic model of Escherichia coli 99 1781, version 2.01: 3 reactions and 2 genes.

- CoA + 3-Oxoadipyl-CoA → Acetyl-CoA + Succinyl-CoA in the cytosol. 3-oxoadipyl-CoA thiolase (EC 2.3.1.174), no gene assigned.
- cis-1,2-dihydroxycyclohexa-3,5-diene-1-carboxylate + NAD+ → Catechol + CO2 + H+ + NADH in the cytosol. 1,2-dihydrodihydroxybenzoate dehydrogenase (EC 1.3.1.25), encoded by WP_000347633.1.
- Benzoylformate + H+ ⇌ Benzaldehyde + CO2 in the cytosol. benzoylformate carboxy-lyase, encoded by BC65_RS12700.

Genes: WP_000347633.1, BC65_RS12700

Subsystem: Benzoate degradation